Cardiolipin Biosynthesis CL(i-13:0/i-15:0/i-18:0/20:0) (PW449442)

Organism: Homo sapiens
Category: Metabolic

Summary:
Cardiolipin (CL) is an important component of the inner mitochondrial membrane where it constitutes about 20% of the total lipid composition. It is essential for the optimal function of numerous enzymes that are involved in mitochondrial energy metabolism (Wikipedia). Cardiolipin biosynthesis occurs mainly in the mitochondria, but there also exists an alternative synthesis route for CDP-diacylglycerol that takes place in the endoplasmic reticulum. This second route may supplement this pathway. All membrane-localized enzymes are coloured dark green in the image. First, dihydroxyacetone phosphate (or glycerone phosphate) from glycolysis is used by the cytosolic enzyme glycerol-3-phosphate dehydrogenase [NAD(+)] to synthesize sn-glycerol 3-phosphate. Second, the mitochondrial outer membrane enzyme glycerol-3-phosphate acyltransferase esterifies an acyl-group to the sn-1 position of sn-glycerol 3-phosphate to form 1-acyl-sn-glycerol 3-phosphate (lysophosphatidic acid or LPA). Third, the enzyme 1-acyl-sn-glycerol-3-phosphate acyltransferase converts LPA into phosphatidic acid (PA or 1,2-diacyl-sn-glycerol 3-phosphate) by esterifying an acyl-group to the sn-2 position of the glycerol backbone. PA is then transferred to the inner mitochondrial membrane to continue cardiolipin synthesis. Fourth, magnesium-dependent phosphatidate cytidylyltransferase catalyzes the conversion of PA into CDP-diacylglycerol. Fifth, CDP-diacylglycerol--glycerol-3-phosphate 3-phosphatidyltransferase synthesizes phosphatidylglycerophosphate (PGP). Sixth, phosphatidylglycerophosphatase and protein-tyrosine phosphatase dephosphorylates PGP to form phosphatidylglycerol (PG). Last, cardiolipin synthase catalyzes the synthesis of cardiolipin by transferring a phosphatidyl group from a second CDP-diacylglycerol to PG. It requires a divalent metal cation cofactor.

Reactions among these elements:
1. Dihydroxyacetone phosphate + NADH => Glycerol 3-phosphate + NAD; catalyst: Glycerol-3-phosphate dehydrogenase [NAD(+)], cytoplasmic (GPD1)
2. Isotridecanoyl-CoA + Glycerol 3-phosphate => Coenzyme A + LysoPA(i-13:0/0:0); catalyst: Glycerol-3-phosphate acyltransferase (GPAM)
3. LysoPA(i-13:0/0:0) + Isopentadecanoyl-CoA => PA(i-13:0/i-15:0) + Coenzyme A; catalyst: 1-Acyl-sn-glycerol-3-phosphate acyltransferase epsilon (AGPAT5)
4. Cytidine triphosphate + PA(i-13:0/i-15:0) => Pyrophosphate + CDP-DG(i-13:0/i-15:0); catalyst: Phosphatidate cytidylyltransferase 2 (CDS2)
5. CDP-DG(i-13:0/i-15:0) + Glycerol 3-phosphate => PGP(i-13:0/i-15:0) + Cytidine monophosphate; catalyst: CDP-diacylglycerol--glycerol-3-phosphate 3-phosphatidyltransferase, mitochondrial (PGS1)

Proteins:
Glycerol-3-phosphate dehydrogenase [NAD(+)], cytoplasmic (GPD1, P21695); 1-Acyl-sn-glycerol-3-phosphate acyltransferase epsilon (AGPAT5, Q9NUQ2); Phosphatidate cytidylyltransferase 2 (CDS2, O95674); CDP-diacylglycerol--glycerol-3-phosphate 3-phosphatidyltransferase, mitochondrial (PGS1, Q32NB8); Phosphatidylglycerophosphatase and protein-tyrosine phosphatase 1 (PTPMT1, Q8WUK0); Cardiolipin synthase (CRLS1, Q9UJA2); Glycerol-3-phosphate acyltransferase

Genes in the diagram:
GPAM

Metabolites:
CDP-DG(i-13:0/i-15:0); Coenzyme A; Cytidine monophosphate; Cytidine triphosphate; Dihydroxyacetone phosphate; Glycerol 3-phosphate; Hydrogen Ion; Isopentadecanoyl-CoA; Isotridecanoyl-CoA; LysoPA(i-13:0/0:0); NAD; NADH; PA(i-13:0/i-15:0); PG(16:0/16:0); PGP(i-13:0/i-15:0); Phosphate; Pyrophosphate; Water

References:
PMID 16678169, PMID 21173190, PMID 22409430, PMID 16460752